Biosynthesis of cofactors - Bacillus freudenreichii (part 1 of 2)
KEGG pathway bfd01240
Organism: Bacillus freudenreichii (Prokaryotes > Bacteria > Bacilli > Bacillus)
The steps and any description are KEGG's general ones. This genome's genes are matched to them by orthology.
Class: Pathway map

Menaquinone biosynthesis, chorismate (+ polyprenyl-PP) => menaquinol (module M00116, complete in this genome)
1) Chorismate <=> Isochorismate (R01717, EC 5.4.4.2). Catalysed by menaquinone-specific isochorismate synthase: menF (NCTC4823_01165).
2) Isochorismate => 2-Succinyl-5-enolpyruvyl-6-hydroxy-3-cyclohexene-1-carboxylate. Isochorismate + 2-Oxoglutarate <=> 2-Succinyl-5-enolpyruvyl-6-hydroxy-3-cyclohexene-1-carboxylate + CO2 (R08165, EC 2.2.1.9). Catalysed by 2-succinyl-5-enolpyruvyl-6-hydroxy-3-cyclohexene-1-carboxylate synthase: menD (NCTC4823_01166).
3) 2-Succinyl-5-enolpyruvyl-6-hydroxy-3-cyclohexene-1-carboxylate => (1R,6R)-6-Hydroxy-2-succinylcyclohexa-2,4-diene-1-carboxylate. 2-Succinyl-5-enolpyruvyl-6-hydroxy-3-cyclohexene-1-carboxylate <=> (1R,6R)-6-Hydroxy-2-succinylcyclohexa-2,4-diene-1-carboxylate + Pyruvate (R08166, EC 4.2.99.20). Catalysed by 2-succinyl-6-hydroxy-2,4-cyclohexadiene-1-carboxylate synthase: menH (NCTC4823_01167).
4) (1R,6R)-6-Hydroxy-2-succinylcyclohexa-2,4-diene-1-carboxylate => 2-Succinylbenzoate. 2-Succinylbenzoate + H2O <=> (1R,6R)-6-Hydroxy-2-succinylcyclohexa-2,4-diene-1-carboxylate (R04031, EC 4.2.1.113). Catalysed by o-succinylbenzoate synthase: menC_1 (NCTC4823_00528), menC_2 (NCTC4823_00557).
5) 2-Succinylbenzoate => 2-Succinylbenzoyl-CoA. ATP + 2-Succinylbenzoate + CoA <=> AMP + Diphosphate + 2-Succinylbenzoyl-CoA (R04030, EC 6.2.1.26). Catalysed by o-succinylbenzoate---CoA ligase: menE (NCTC4823_01169).
6) 2-Succinylbenzoyl-CoA => 1,4-Dihydroxy-2-naphthoyl-CoA. 2-Succinylbenzoyl-CoA <=> 1,4-Dihydroxy-2-naphthoyl-CoA + H2O (R07263, EC 4.1.3.36). Catalysed by naphthoate synthase: menB (NCTC4823_01168).
7) 1,4-Dihydroxy-2-naphthoyl-CoA => 1,4-Dihydroxy-2-naphthoate. 1,4-Dihydroxy-2-naphthoyl-CoA + H2O <=> 1,4-Dihydroxy-2-naphthoate + CoA (R07262, EC 3.1.2.28). Catalysed by 1,4-dihydroxy-2-naphthoyl-CoA hydrolase: NCTC4823_01101.
8) 1,4-Dihydroxy-2-naphthoate + all-trans-Polyprenyl diphosphate => Demethylmenaquinol. all-trans-Polyprenyl diphosphate + 1,4-Dihydroxy-2-naphthoate <=> Demethylmenaquinol + Diphosphate + CO2 (R10757, EC 2.5.1.74). Catalysed by 1,4-dihydroxy-2-naphthoate polyprenyltransferase: menA (NCTC4823_01164).
9) Demethylmenaquinol => Menaquinol. Demethylmenaquinol + S-Adenosyl-L-methionine <=> Menaquinol + S-Adenosyl-L-homocysteine (R09736, EC 2.1.1.163). Catalysed by demethylmenaquinone methyltransferase / 2-methoxy-6-polyprenyl-1,4-benzoquinol methylase: ubiE_2 (NCTC4823_02032).

Heme biosynthesis, bacteria, glutamyl-tRNA => coproporphyrin III => heme (module M00926, complete in this genome)
1) L-Glutamyl-tRNA(Glu) => (S)-4-Amino-5-oxopentanoate. L-Glutamyl-tRNA(Glu) + NADPH + H+ <=> (S)-4-Amino-5-oxopentanoate + tRNA(Glu) + NADP+ (R04109, EC 1.2.1.70). Catalysed by glutamyl-tRNA reductase: hemA_1 (NCTC4823_00917), hemA_2 (NCTC4823_01490).
2) (S)-4-Amino-5-oxopentanoate => 5-Aminolevulinate. 5-Aminolevulinate <=> (S)-4-Amino-5-oxopentanoate (R02272, EC 5.4.3.8). Catalysed by glutamate-1-semialdehyde 2,1-aminomutase: hemL_1 (NCTC4823_00098), hemL_2 (NCTC4823_00280), hemL_3 (NCTC4823_01495).
3) 5-Aminolevulinate => Porphobilinogen. 2 5-Aminolevulinate <=> Porphobilinogen + 2 H2O (R00036, EC 4.2.1.24). Catalysed by porphobilinogen synthase: hemB (NCTC4823_01494).
4) Porphobilinogen => Hydroxymethylbilane. 4 Porphobilinogen + H2O <=> Hydroxymethylbilane + 4 Ammonia (R00084, EC 2.5.1.61). Catalysed by hydroxymethylbilane synthase: hemC (NCTC4823_01492).
5) Hydroxymethylbilane => Uroporphyrinogen III. Hydroxymethylbilane <=> Uroporphyrinogen III + H2O (R03165, EC 4.2.1.75). Catalysed by uroporphyrinogen-III synthase: NCTC4823_01493.
6) Uroporphyrinogen III => Coproporphyrinogen III. Uroporphyrinogen III <=> Coproporphyrinogen III + 4 CO2 (R03197, EC 4.1.1.37). Catalysed by uroporphyrinogen decarboxylase: hemE (NCTC4823_02834).
7) Coproporphyrinogen III => Coproporphyrin III. Coproporphyrinogen III + 3 Oxygen <=> Coproporphyrin III + 3 Hydrogen peroxide (R04178, EC 1.3.3.15). Catalysed by protoporphyrinogen/coproporphyrinogen III oxidase: hemY_2 (NCTC4823_02832).
8) Coproporphyrin III => Fe-coproporphyrin III. Fe-coproporphyrin III + 2 H+ <=> Coproporphyrin III + Fe2+ (R11329, EC 4.99.1.9). Catalysed by protoporphyrin/coproporphyrin ferrochelatase: hemH (NCTC4823_02833).
9) Fe-coproporphyrin III => Heme. Fe-coproporphyrin III + 2 Hydrogen peroxide <=> Heme + 2 CO2 + 4 H2O (R11522, EC 1.3.98.5). Catalysed by hydrogen peroxide-dependent heme synthase: NCTC4823_00391.

Tetrahydrofolate biosynthesis, GTP => THF (module M00126, complete in this genome)
1) GTP => Formamidopyrimidine nucleoside triphosphate. GTP + H2O <=> Formamidopyrimidine nucleoside triphosphate (R00428, EC 3.5.4.16). Catalysed by GTP cyclohydrolase IA: folE_1 (NCTC4823_00192), folE_2 (NCTC4823_02029).
2) Formamidopyrimidine nucleoside triphosphate => 2,5-Diaminopyrimidine nucleoside triphosphate. Formamidopyrimidine nucleoside triphosphate + H2O <=> 2,5-Diaminopyrimidine nucleoside triphosphate + Formate (R05046, EC 3.5.4.16). Catalysed by GTP cyclohydrolase IA: folE_1, folE_2.
3) 2,5-Diaminopyrimidine nucleoside triphosphate <=> 2,5-Diamino-6-(5'-triphosphoryl-3',4'-trihydroxy-2'-oxopentyl)-amino-4-oxopyrimidine (R05048, EC 3.5.4.16). Catalysed by GTP cyclohydrolase IA: folE_1, folE_2.
4) 2,5-Diamino-6-(5'-triphosphoryl-3',4'-trihydroxy-2'-oxopentyl)-amino-4-oxopyrimidine => 7,8-Dihydroneopterin 3'-triphosphate. 7,8-Dihydroneopterin 3'-triphosphate + H2O <=> 2,5-Diamino-6-(5'-triphosphoryl-3',4'-trihydroxy-2'-oxopentyl)-amino-4-oxopyrimidine (R04639, EC 3.5.4.16). Catalysed by GTP cyclohydrolase IA: folE_1, folE_2.
5) 7,8-Dihydroneopterin 3'-triphosphate => Dihydroneopterin phosphate. Reaction R04638. No gene is listed for this step.
6) Dihydroneopterin phosphate => 7,8-Dihydroneopterin. Reaction R04621. No gene is listed for this step.
* Alternative to steps 5-6: 7,8-Dihydroneopterin 3'-triphosphate => 7,8-Dihydroneopterin. 7,8-Dihydroneopterin 3'-triphosphate + 3 H2O <=> 7,8-Dihydroneopterin + 3 Orthophosphate (R04620, EC 3.1.3.1). Catalysed by alkaline phosphatase: phoB_1 (NCTC4823_00480), phoB_2 (NCTC4823_00483).
7) 7,8-Dihydroneopterin => 6-(Hydroxymethyl)-7,8-dihydropterin. 7,8-Dihydroneopterin <=> Glycolaldehyde + 6-(Hydroxymethyl)-7,8-dihydropterin (R03504, EC 4.1.2.25). Catalysed by 7,8-dihydroneopterin aldolase/epimerase/oxygenase: folA (NCTC4823_04137).
8) 6-(Hydroxymethyl)-7,8-dihydropterin => 6-Hydroxymethyl-7,8-dihydropterin diphosphate. ATP + 6-(Hydroxymethyl)-7,8-dihydropterin <=> AMP + 6-Hydroxymethyl-7,8-dihydropterin diphosphate (R03503, EC 2.7.6.3). Catalysed by 2-amino-4-hydroxy-6-hydroxymethyldihydropteridine diphosphokinase: folK (NCTC4823_04136).
9) From the product of step 7: 6-(Hydroxymethyl)-7,8-dihydropterin => Dihydropteroate. 6-(Hydroxymethyl)-7,8-dihydropterin + 4-Aminobenzoate <=> Dihydropteroate + H2O (R03066, EC 2.5.1.15). Catalysed by dihydropteroate synthase: folP (NCTC4823_04138).
10) From the product of step 8: 6-Hydroxymethyl-7,8-dihydropterin diphosphate => Dihydropteroate. 6-Hydroxymethyl-7,8-dihydropterin diphosphate + 4-Aminobenzoate <=> Diphosphate + Dihydropteroate (R03067, EC 2.5.1.15). Catalysed by dihydropteroate synthase: folP.
11) Dihydropteroate => Dihydrofolate. ATP + Dihydropteroate + L-Glutamate <=> ADP + Orthophosphate + Dihydrofolate (R02237, EC 6.3.2.12, 6.3.2.17). Catalysed by dihydrofolate synthase / folylpolyglutamate synthase: fgs (NCTC4823_01503).
12) Dihydrofolate <=> Tetrahydrofolate. Tetrahydrofolate + NAD+ <=> Dihydrofolate + NADH + H+ (R00936, EC 1.5.1.3). Catalysed by dihydrofolate reductase: dfrA (NCTC4823_02096). Alternatively: Tetrahydrofolate + NADP+ <=> Dihydrofolate + NADPH + H+ (R00939, EC 1.5.1.3). Catalysed by dihydrofolate reductase: dfrA.

NAD biosynthesis, aspartate => quinolinate => NAD (module M00115, complete in this genome)
1) L-Aspartate => Iminoaspartate. L-Aspartate + Oxygen <=> Iminoaspartate + Hydrogen peroxide (R00481, EC 1.4.3.16). Catalysed by L-aspartate oxidase: nadB (NCTC4823_03826). Alternatively: L-Aspartate + NAD+ <=> Iminoaspartate + NADH + H+ (R07410, EC 1.4.1.21). Catalysed by aspartate dehydrogenase: nadX (NCTC4823_03477). Alternatively: L-Aspartate + NADP+ <=> Iminoaspartate + NADPH + H+ (R07407, EC 1.4.1.21). Catalysed by aspartate dehydrogenase: nadX.
2) Iminoaspartate => Quinolinate. Quinolinate + 2 H2O + Orthophosphate <=> Iminoaspartate + Glycerone phosphate (R04292, EC 2.5.1.72). Catalysed by quinolinate synthase: nadA (NCTC4823_03824).
3) Quinolinate => Nicotinate D-ribonucleotide. Nicotinate D-ribonucleotide + Diphosphate + CO2 <=> Quinolinate + 5-Phospho-alpha-D-ribose 1-diphosphate (R03348, EC 2.4.2.19). Catalysed by nicotinate-nucleotide pyrophosphorylase (carboxylating): nadC (NCTC4823_03825).
4) Nicotinate D-ribonucleotide => Deamino-NAD+. ATP + Nicotinate D-ribonucleotide <=> Diphosphate + Deamino-NAD+ (R03005, EC 2.7.7.18). Catalysed by nicotinate-nucleotide adenylyltransferase: nadD (NCTC4823_01766).
5) Deamino-NAD+ => NAD+. ATP + Deamino-NAD+ + Ammonia <=> AMP + Diphosphate + NAD+ (R00189, EC 6.3.1.5). Catalysed by NAD+ synthase: nadE (NCTC4823_03314).

Pyrimidine ribonucleotide biosynthesis, UMP => UDP/UTP,CDP/CTP (module M00052, complete in this genome)
1) UMP <=> UDP. ATP + UMP <=> ADP + UDP (R00158, EC 2.7.4.22). Catalysed by uridylate kinase: pyrH (NCTC4823_02458).
2) UDP <=> UTP. ATP + UDP <=> ADP + UTP (R00156, EC 2.7.4.6). Catalysed by nucleoside-diphosphate kinase: ndk (NCTC4823_02034).
3) UTP => CTP. ATP + UTP + Ammonia <=> ADP + Orthophosphate + CTP (R00571, EC 6.3.4.2). Catalysed by CTP synthase: pyrG (NCTC4823_00426). Alternatively: ATP + UTP + L-Glutamine + H2O <=> ADP + Orthophosphate + CTP + L-Glutamate (R00573, EC 6.3.4.2). Catalysed by CTP synthase: pyrG.
4) CTP <=> CDP. ATP + CDP <=> ADP + CTP (R00570, EC 2.7.4.6). Catalysed by nucleoside-diphosphate kinase: ndk.

Pantothenate biosynthesis, valine/L-aspartate => pantothenate (module M00119, complete in this genome)
1) L-Valine <=> 3-Methyl-2-oxobutanoic acid. L-Valine + 2-Oxoglutarate <=> 3-Methyl-2-oxobutanoic acid + L-Glutamate (R01214, EC 2.6.1.42). Catalysed by branched-chain amino acid aminotransferase: ilvE (NCTC4823_00489), ilvK (NCTC4823_02240).
2) 3-Methyl-2-oxobutanoic acid => 2-Dehydropantoate. 5,10-Methylenetetrahydrofolate + 3-Methyl-2-oxobutanoic acid + H2O <=> Tetrahydrofolate + 2-Dehydropantoate (R01226, EC 2.1.2.11). Catalysed by 3-methyl-2-oxobutanoate hydroxymethyltransferase: panB (NCTC4823_02053).
3) 2-Dehydropantoate => (R)-Pantoate. (R)-Pantoate + NADP+ <=> 2-Dehydropantoate + NADPH + H+ (R02472, EC 1.1.1.169). Catalysed by 2-dehydropantoate 2-reductase: panE_1 (NCTC4823_01657), panE_2 (NCTC4823_02583).
4) New starting compound: L-Aspartate => beta-Alanine. L-Aspartate <=> beta-Alanine + CO2 (R00489, EC 4.1.1.11). Catalysed by aspartate 1-decarboxylase: panD (NCTC4823_02363).
5) (R)-Pantoate + beta-Alanine => Pantothenate. ATP + (R)-Pantoate + beta-Alanine <=> AMP + Diphosphate + Pantothenate (R02473, EC 6.3.2.1). Catalysed by pantoate--beta-alanine ligase: panC (NCTC4823_02054).

Coenzyme A biosynthesis, pantothenate => CoA (module M00120, complete in this genome)
1) Pantothenate => D-4'-Phosphopantothenate. ATP + Pantothenate <=> ADP + D-4'-Phosphopantothenate (R03018, EC 2.7.1.33). Catalysed by type III pantothenate kinase: coaA (NCTC4823_04141).
2) D-4'-Phosphopantothenate => (R)-4'-Phosphopantothenoyl-L-cysteine. CTP + D-4'-Phosphopantothenate + L-Cysteine <=> CMP + Diphosphate + (R)-4'-Phosphopantothenoyl-L-cysteine (R04231, EC 6.3.2.5). Catalysed by phosphopantothenoylcysteine decarboxylase / phosphopantothenate---cysteine ligase: coaBC (NCTC4823_02532).
3) (R)-4'-Phosphopantothenoyl-L-cysteine => Pantetheine 4'-phosphate. (R)-4'-Phosphopantothenoyl-L-cysteine <=> Pantetheine 4'-phosphate + CO2 (R03269, EC 4.1.1.36). Catalysed by phosphopantothenoylcysteine decarboxylase / phosphopantothenate---cysteine ligase: coaBC.
4) Pantetheine 4'-phosphate => Dephospho-CoA. ATP + Pantetheine 4'-phosphate <=> Diphosphate + Dephospho-CoA (R03035, EC 2.7.7.3). Catalysed by pantetheine-phosphate adenylyltransferase: coaD (NCTC4823_02597).
5) Dephospho-CoA => CoA. ATP + Dephospho-CoA <=> ADP + CoA (R00130, EC 2.7.1.24). Catalysed by dephospho-CoA kinase: coaE (NCTC4823_01380).

Molybdenum cofactor biosynthesis, GTP => molybdenum cofactor (module M00880, complete in this genome)
1) GTP => (8S)-3',8-Cyclo-7,8-dihydroguanosine 5'-triphosphate. GTP + S-Adenosyl-L-methionine + Reduced acceptor <=> (8S)-3',8-Cyclo-7,8-dihydroguanosine 5'-triphosphate + 5'-Deoxyadenosine + L-Methionine + Acceptor (R09394, EC 4.1.99.22). Catalysed by GTP 3',8-cyclase: moaA (NCTC4823_02299).
2) (8S)-3',8-Cyclo-7,8-dihydroguanosine 5'-triphosphate => Precursor Z. (8S)-3',8-Cyclo-7,8-dihydroguanosine 5'-triphosphate + H2O <=> Precursor Z + Diphosphate (R11372, EC 4.6.1.17). Catalysed by cyclic pyranopterin monophosphate synthase: moaC (NCTC4823_03567).
3) Precursor Z => Molybdopterin. Precursor Z + 2 Thiocarboxy-[sulfur-carrier protein] <=> Molybdopterin + 2 Sulfur-carrier protein (R09395, EC 2.8.1.12). Catalysed by molybdopterin synthase catalytic subunit: moaE (NCTC4823_00381).
4) Molybdopterin => Adenylated molybdopterin. ATP + Molybdopterin <=> Diphosphate + Adenylated molybdopterin (R09726, EC 2.7.7.75). Catalysed by molybdopterin adenylyltransferase: moaB (NCTC4823_01324).
5) Adenylated molybdopterin => Molybdoenzyme molybdenum cofactor. Adenylated molybdopterin + Molybdate <=> Molybdoenzyme molybdenum cofactor + AMP + H2O (R09735, EC 2.10.1.1). Catalysed by molybdopterin molybdotransferase: moeA (NCTC4823_02298).

C1-unit interconversion, prokaryotes (module M00140, complete in this genome)
1) Tetrahydrofolate => 5,10-Methylenetetrahydrofolate. 5,10-Methylenetetrahydrofolate + Glycine + H2O <=> Tetrahydrofolate + L-Serine (R00945, EC 2.1.2.1). Catalysed by glycine hydroxymethyltransferase: glyA_1 (NCTC4823_00448), glyA_2 (NCTC4823_01225).
2) 5,10-Methylenetetrahydrofolate <=> 5,10-Methenyltetrahydrofolate. 5,10-Methylenetetrahydrofolate + NADP+ <=> 5,10-Methenyltetrahydrofolate + NADPH (R01220, EC 1.5.1.5). Catalysed by methylenetetrahydrofolate dehydrogenase (NADP+) / methenyltetrahydrofolate cyclohydrolase: folD (NCTC4823_01894).
3) 5,10-Methenyltetrahydrofolate <=> 10-Formyltetrahydrofolate. 5,10-Methenyltetrahydrofolate + H2O <=> 10-Formyltetrahydrofolate + H+ (R01655, EC 3.5.4.9). Catalysed by methylenetetrahydrofolate dehydrogenase (NADP+) / methenyltetrahydrofolate cyclohydrolase: folD.
4) 10-Formyltetrahydrofolate => Tetrahydrofolate. Tetrahydrofolate + Formate + ATP <=> ADP + Orthophosphate + 10-Formyltetrahydrofolate (R00943, EC 6.3.4.3). Catalysed by formate--tetrahydrofolate ligase: fhs1 (NCTC4823_02091).

Lipoic acid biosynthesis, animals and bacteria, octanoyl-ACP => dihydrolipoyl-H => dihydrolipoyl-E2 (module M00883, complete in this genome)
1) Octanoyl-[acp] => [Glycine cleavage system H]-N6-octanoyl-L-lysine. Octanoyl-[acp] + Glycine cleavage system H <=> [Glycine cleavage system H]-N6-octanoyl-L-lysine + Acyl-carrier protein (R12428, EC 2.3.1.181). Catalysed by lipoyl(octanoyl) transferase: lipM (NCTC4823_03929).
2) [Glycine cleavage system H]-N6-octanoyl-L-lysine => Dihydrolipoylprotein. [Glycine cleavage system H]-N6-octanoyl-L-lysine + [Fe-S] cluster scaffold protein carrying a [4Fe-4S]2+ cluster + 2 S-Adenosyl-L-methionine + 2 Reduced [2Fe-2S] ferredoxin + 8 H+ <=> Dihydrolipoylprotein + [Fe-S] cluster scaffold protein + 2 Hydrogen sulfide + 4 Fe2+ + 2 L-Methionine + 2 5'-Deoxyadenosine + 2 Oxidized [2Fe-2S] ferredoxin (R12424, EC 2.8.1.8). Catalysed by lipoyl synthase: lipS (NCTC4823_03930).
3) Dihydrolipoylprotein => Enzyme N6-(dihydrolipoyl)lysine. Dihydrolipoylprotein + Lipoyl-carrier protein E2 <=> Glycine cleavage system H + Enzyme N6-(dihydrolipoyl)lysine (R12432, EC 2.3.1.204). Catalysed by lipoyl-[GcvH]:protein N-lipoyltransferase: lplA (NCTC4823_00393).

Heme biosynthesis, plants and bacteria, glutamate => heme (module M00121, partly present)
1) L-Glutamate => L-Glutamyl-tRNA(Glu). tRNA(Glu) + L-Glutamate + ATP <=> L-Glutamyl-tRNA(Glu) + Diphosphate + AMP (R05578, EC 6.1.1.24). Catalysed by nondiscriminating glutamyl-tRNA synthetase: gltX (NCTC4823_04120).
2) L-Glutamyl-tRNA(Glu) => (S)-4-Amino-5-oxopentanoate. Reaction R04109 (hemA_1, hemA_2), as in step 1 of module M00926.
3) (S)-4-Amino-5-oxopentanoate => 5-Aminolevulinate. Reaction R02272 (hemL_1, hemL_2, hemL_3), as in step 2 of module M00926.
4) 5-Aminolevulinate => Porphobilinogen. Reaction R00036 (hemB), as in step 3 of module M00926.
5) Porphobilinogen => Hydroxymethylbilane. Reaction R00084 (hemC), as in step 4 of module M00926.
6) Hydroxymethylbilane => Uroporphyrinogen III. Reaction R03165 (NCTC4823_01493), as in step 5 of module M00926.
7) Uroporphyrinogen III => Coproporphyrinogen III. Reaction R03197 (hemE), as in step 6 of module M00926.
8) Coproporphyrinogen III => Protoporphyrinogen IX. Coproporphyrinogen III + 2 S-Adenosyl-L-methionine <=> Protoporphyrinogen IX + 2 CO2 + 2 L-Methionine + 2 5'-Deoxyadenosine (R06895, EC 1.3.98.3). Catalysed by oxygen-independent coproporphyrinogen III oxidase: hemN (NCTC4823_01780).
9) Protoporphyrinogen IX => Protoporphyrin. Protoporphyrinogen IX + 3 Oxygen <=> Protoporphyrin + 3 Hydrogen peroxide (R03222, EC 1.3.3.4). Catalysed by protoporphyrinogen/coproporphyrinogen III oxidase: hemY_2.
10) Protoporphyrin => Heme. Protoporphyrin + Fe2+ <=> Heme + 2 H+ (R00310, EC 4.98.1.1). Catalysed by protoporphyrin/coproporphyrin ferrochelatase: hemH.

Riboflavin biosynthesis, plants and bacteria, GTP => riboflavin/FMN/FAD (module M00125, partly present)
1) GTP => 2,5-Diamino-6-(5-phospho-D-ribosylamino)pyrimidin-4(3H)-one. GTP + 4 H2O <=> Formate + 2,5-Diamino-6-(5-phospho-D-ribosylamino)pyrimidin-4(3H)-one + 2 Orthophosphate (R00425, EC 3.5.4.25). Catalysed by 3,4-dihydroxy 2-butanone 4-phosphate synthase / GTP cyclohydrolase II: ribBA (NCTC4823_02869).
2) 2,5-Diamino-6-(5-phospho-D-ribosylamino)pyrimidin-4(3H)-one => 5-Amino-6-(5'-phosphoribosylamino)uracil. 2,5-Diamino-6-(5-phospho-D-ribosylamino)pyrimidin-4(3H)-one + H2O <=> 5-Amino-6-(5'-phosphoribosylamino)uracil + Ammonia (R03459, EC 3.5.4.26). Catalysed by diaminohydroxyphosphoribosylaminopyrimidine deaminase / 5-amino-6-(5-phosphoribosylamino)uracil reductase: ribD (NCTC4823_02871).
3) 5-Amino-6-(5'-phosphoribosylamino)uracil => 5-Amino-6-(5'-phospho-D-ribitylamino)uracil. 5-Amino-6-(5'-phospho-D-ribitylamino)uracil + NADP+ <=> 5-Amino-6-(5'-phosphoribosylamino)uracil + NADPH + H+ (R03458, EC 1.1.1.193). Catalysed by diaminohydroxyphosphoribosylaminopyrimidine deaminase / 5-amino-6-(5-phosphoribosylamino)uracil reductase: ribD.
4) 5-Amino-6-(5'-phospho-D-ribitylamino)uracil => 5-Amino-6-(1-D-ribitylamino)uracil. Reaction R07280. No gene is listed for this step.
5) New starting compound: D-Ribulose 5-phosphate => L-3,4-Dihydroxybutan-2-one 4-phosphate. D-Ribulose 5-phosphate <=> L-3,4-Dihydroxybutan-2-one 4-phosphate + Formate (R07281, EC 4.1.99.12). Catalysed by 3,4-dihydroxy 2-butanone 4-phosphate synthase / GTP cyclohydrolase II: ribBA.
6) 5-Amino-6-(1-D-ribitylamino)uracil + L-3,4-Dihydroxybutan-2-one 4-phosphate => 6,7-Dimethyl-8-(D-ribityl)lumazine. 5-Amino-6-(1-D-ribitylamino)uracil + L-3,4-Dihydroxybutan-2-one 4-phosphate <=> 6,7-Dimethyl-8-(D-ribityl)lumazine + 2 H2O + Orthophosphate (R04457, EC 2.5.1.78). Catalysed by 6,7-dimethyl-8-ribityllumazine synthase: ribH (NCTC4823_02868).
7) 6,7-Dimethyl-8-(D-ribityl)lumazine => Riboflavin. 2 6,7-Dimethyl-8-(D-ribityl)lumazine <=> Riboflavin + 5-Amino-6-(1-D-ribitylamino)uracil (R00066, EC 2.5.1.9). Catalysed by riboflavin synthase: ribE (NCTC4823_02870).
